Cardiolipin Biosynthesis CL(20:2(11Z,14Z)/20:2(11Z,14Z)/18:2(9Z,12Z)/18:0) (SMP0329655)

Organism: Mus musculus
Category: Metabolite Pathway / Metabolic

Summary
Cardiolipin (CL) is an important component of the inner mitochondrial membrane where it constitutes about 20% of the total lipid composition. It is essential for the optimal function of numerous enzymes that are involved in mitochondrial energy metabolism (Wikipedia). Cardiolipin biosynthesis occurs mainly in the mitochondria, but there also exists an alternative synthesis route for CDP-diacylglycerol that takes place in the endoplasmic reticulum. This second route may supplement this pathway. All membrane-localized enzymes are coloured dark green in the image. First, dihydroxyacetone phosphate (or glycerone phosphate) from glycolysis is used by the cytosolic enzyme glycerol-3-phosphate dehydrogenase [NAD(+)] to synthesize sn-glycerol 3-phosphate. Second, the mitochondrial outer membrane enzyme glycerol-3-phosphate acyltransferase esterifies an acyl-group to the sn-1 position of sn-glycerol 3-phosphate to form 1-acyl-sn-glycerol 3-phosphate (lysophosphatidic acid or LPA). Third, the enzyme 1-acyl-sn-glycerol-3-phosphate acyltransferase converts LPA into phosphatidic acid (PA or 1,2-diacyl-sn-glycerol 3-phosphate) by esterifying an acyl-group to the sn-2 position of the glycerol backbone. PA is then transferred to the inner mitochondrial membrane to continue cardiolipin synthesis. Fourth, magnesium-dependent phosphatidate cytidylyltransferase catalyzes the conversion of PA into CDP-diacylglycerol. Fifth, CDP-diacylglycerol--glycerol-3-phosphate 3-phosphatidyltransferase synthesizes phosphatidylglycerophosphate (PGP). Sixth, phosphatidylglycerophosphatase and protein-tyrosine phosphatase dephosphorylates PGP to form phosphatidylglycerol (PG). Last, cardiolipin synthase catalyzes the synthesis of cardiolipin by transferring a phosphatidyl group from a second CDP-diacylglycerol to PG. It requires a divalent metal cation cofactor.

References
PMID 3027100, PMID 3755721, PMID 3015943, PMID 1721057, PMID 16682971, PMID 16141072